One subsystem of Burkholderia pseudomallei K96243 SEED model (ModelSEED/ProjectNotebooks), a genome-scale metabolic model of Burkholderia pseudomallei K96243: 8 reactions and 12 genes.

1. (S)-3-Hydroxy-3-methylglutaryl-CoA hydro-lyase, EC 4.2.1.18
   HMG-CoA <=> H2O + 3-Methylglutaconyl-CoA  (cytosol)
   Genes: peg.1470

2. 3-Methylcrotonoyl-CoA:carbon-dioxide ligase (ADP-forming), EC 6.4.1.4
   ATP + H2CO3 + Dimethylacryloyl-CoA <=> ADP + Phosphate + H+ + 3-Methylglutaconyl-CoA  (cytosol)
   Genes: (peg.1469) or (peg.1471)

3. L-Leucine:2-oxoglutarate aminotransferase, EC 2.6.1.6
   2-Oxoglutarate + L-Leucine <=> L-Glutamate + 4MOP  (cytosol)
   Genes: (peg.1857) or (peg.3348)

4. rxn07432, EC 1.2.4.4
   TPP + H+ + 4MOP => CO2 + 3-Methyl-1-hydroxybutyl-TPP  (cytosol)
   Genes: peg.2318 and peg.2319

5. rxn07433, EC 1.2.4.4
   Lipoamide + 3-Methyl-1-hydroxybutyl-TPP <=> TPP + S-(3-Methylbutanoyl)-dihydrolipoamide-E  (cytosol)
   Genes: peg.2318 and peg.2319

6. 3-methylbutanoyl-CoA:enzyme N6-(dihydrolipoyl)lysine, EC 2.3.1.168
   Dihydrolipoamide + Isovaleryl-CoA <=> CoA + S-(3-Methylbutanoyl)-dihydrolipoamide-E  (cytosol)
   Genes: peg.2317

7. 3-Methylbutanoyl-CoA:(acceptor) 2,3-oxidoreductase, EC 1.3.99.3
   FAD + Isovaleryl-CoA <=> FADH2 + Dimethylacryloyl-CoA  (cytosol)
   Genes: (peg.1472) or (peg.2156)

8. (S)-3-Hydroxy-3-methylglutaryl-CoA acetoacetate-lyase, EC 4.1.3.4
   HMG-CoA <=> Acetyl-CoA + Acetoacetate  (cytosol)
   Genes: (peg.1690) or (peg.2719)

Subsystem: Leucine Degradation and HMG-CoA Metabolism